GCF_001423465 (apachecolab/GEM-Generation-Pipeline): Central Metabolism
Organism: an organism or community that the file does not name
4 reactions and 4 genes.
The model file names no subsystems; reactions are grouped by the subsystem or pathway that their identifiers have in BiGG, VMH, KEGG or MetaCyc, so a group may be only a fragment of its pathway.

reaction | equation | compartment | EC | gene rule | PMID
Glycerol-3-phosphate dehydrogenase (FAD) | FAD + Glycerol 3-phosphate <=> Dihydroxyacetone phosphate + FADH2 | cytosol | 1.1.5.3, 1.1.99.5 | WP_056845281.1 | -
Inositol 2-dehydrogenase | Myo-Inositol + NAD+ => 2-Inosose + H+ + NADH | cytosol | 1.1.1.18 | WP_056844050.1 | -
3-oxoacid CoA-transferase (Succinyl-CoA: acetoacetate) | Acetoacetate + Succinyl-CoA <=> Acetoacetyl-CoA + Succinate | cytosol | 2.8.3.5 | WP_049860137.1 and WP_049860138.1 | -
Vinylacetyl-CoA Delta-isomerase | Vinylacetyl-CoA <=> Crotonoyl-CoA | cytosol | 5.3.3.3 | - | -